AGORA2 Campylobacter coli JV20: Glycerophospholipid metabolism (part 1 of 2)
Organism: Campylobacter coli JV20
164 reactions and 12 genes.

1. S-adenosylhomocysteine nucleosidase (AHCYSNS), EC 3.2.2.9
   S-Adenosyl-L-homocysteine + Water -> Adenine + S-Ribosyl-L-homocysteine  (cytosol)

2. 14-methyl-hexa-decanoyl-ACP[acyl-carrier-protein] transferase (AIHPDCOATA), EC 2.3.1.180
   14-methyl-hexa-decanoyl-ACP + Coenzyme A <-> acyl carrier protein + fa12coa,Anteiso-C17:0 CoA Anteisoheptadecanoyl-CoA  (cytosol)
   Genes: 864566.3.peg.1027

3. 2-methylbutanoyl-CoA[acyl-carrier-protein] transferase (2MBCOATA), EC 2.3.1.180
   2-methylbutanoyl-CoA(4-) + acyl carrier protein <-> 2-methylbutanoyl-ACP,2-methylbutyryl-ACP + Coenzyme A  (cytosol)
   Genes: 864566.3.peg.1027

4. 12-methyl-tetra-decanoyl-ACP[acyl-carrier-protein] transferase (AIPDCOATA), EC 2.3.1.180
   12-methyl-tetra-decanoyl-ACP + Coenzyme A <-> acyl carrier protein + fa4coa,Anteiso-C15:0 CoA Anteisopentadecanoyl-CoA  (cytosol)
   Genes: 864566.3.peg.1027

5. 2-methylpropionyl-CoA[acyl-carrier-protein] transferase (IBCOATA), EC 2.3.1.180
   acyl carrier protein + isobutyryl-CoA(4-) <-> 2-methylpropionyl-ACP,isobutyryl-ACP + Coenzyme A  (cytosol)
   Genes: 864566.3.peg.1027

6. 14-methyl-pentadecanoyl-ACP[acyl-carrier-protein] transferase (IHDCOATA), EC 2.3.1.180
   14-methyl-pentadecanoyl-ACP + Coenzyme A <-> acyl carrier protein + fa6coa,Iso-C16:0 CoA Isohexadecanoyl-CoA  (cytosol)
   Genes: 864566.3.peg.1027

7. 15-methyl-hexa-decanoyl-ACP[acyl-carrier-protein] transferase (IHPDCOATA), EC 2.3.1.180
   15-methyl-hexa-decanoyl-ACP + Coenzyme A <-> acyl carrier protein + fa11coa, Iso-C17:0 CoA Isoheptadecanoyl-CoA  (cytosol)
   Genes: 864566.3.peg.1027

8. 13-methyl-tetra-decanoyl-ACP[acyl-carrier-protein] transferase (IPDCOATA), EC 2.3.1.180
   13-methyl-tetra-decanoyl-ACP + Coenzyme A <-> acyl carrier protein + fa3coa,Iso-C15:0 CoA Isopentadecanoyl-CoA  (cytosol)
   Genes: 864566.3.peg.1027

9. 12-methyl-tridecanoyl-ACP[acyl-carrier-protein] transferase (ITDCOATA), EC 2.3.1.180
   12-methyl-tridecanoyl-ACP + Coenzyme A <-> acyl carrier protein + fa1coa,Iso-C14:0 CoA Isotetradecanoyl-CoA  (cytosol)
   Genes: 864566.3.peg.1027

10. 3-methylbutanoyl-CoA[acyl-carrier-protein] transferase (IVCOATA), EC 2.3.1.180
   acyl carrier protein + Isovaleryl-CoA <-> 3-methylbutanoyl-ACP,isovaleryl-ACP + Coenzyme A  (cytosol)
   Genes: 864566.3.peg.1027

11. hexadecanoyl-ACP[acyl-carrier-protein] transferase (PMTCOATA), EC 2.3.1.180
   Coenzyme A + Palmitoyl-ACP (n-C16:0ACP) <-> acyl carrier protein + Palmitoyl-CoA (n-C16:0CoA)  (cytosol)
   Genes: 864566.3.peg.1027

12. stearyl-ACP[acyl-carrier-protein] transferase (STCOATA), EC 2.3.1.180
   Coenzyme A + Octadecanoyl-ACP (n-C18:0ACP) <-> acyl carrier protein + Stearoyl-CoA (n-C18:0CoA)  (cytosol)
   Genes: 864566.3.peg.1027

13. tetradecanoyl-ACP[acyl-carrier-protein] transferase (TDCOATA), EC 2.3.1.180
   Coenzyme A + Myristoyl-ACP (n-C14:0ACP) <-> acyl carrier protein + Tetradecanoyl-CoA (n-C14:0CoA)  (cytosol)
   Genes: 864566.3.peg.1027

14. myristoyl-1-acylglycerol-3-phosphate O-acyltransferase (ACOAAGPAT140), EC 2.3.1.51
   1-tetradecanoyl-sn-glycerol 3-phosphate + Tetradecanoyl-CoA (n-C14:0CoA) -> Coenzyme A + 1,2-ditetradecanoyl-sn-glycerol 3-phosphate  (cytosol)
   Genes: 864566.3.peg.1444

15. CDP-diacylglycerol synthetase (n-C14:0) (DASYN140), EC 2.7.7.41
   CTP + proton + 1,2-ditetradecanoyl-sn-glycerol 3-phosphate -> CDP-1,2-ditetradecanoylglycerol + Diphosphate  (cytosol)
   Genes: 864566.3.peg.1710

16. Phosphatidylglycerol synthase (n-C14:0) (PGSA140), EC 2.7.8.5
   CDP-1,2-ditetradecanoylglycerol + Glycerol 3-phosphate -> CMP + proton + Phosphatidylglycerophosphate (ditetradecanoyl, n-C14:0)  (cytosol)
   Genes: 864566.3.peg.272

17. phosphatidylglycerol phosphate phosphatase (n-C14:0) (PGPP140), EC 3.1.3.27
   Water + Phosphatidylglycerophosphate (ditetradecanoyl, n-C14:0) -> Phosphatidylglycerol (ditetradecanoyl, n-C14:0) + hydrogenphosphate  (cytosol)
   Genes: 864566.3.peg.781

18. Phospholipase A1 (phosphatidylglycerol, n-C14:0) (PLIPA1G140), EC 3.1.1.32
   Water + Phosphatidylglycerol (ditetradecanoyl, n-C14:0) -> 2-Acyl-sn-glycero-3-phosphoglycerol (n-C14:0) + proton + tetradecanoate (n-C14:0)  (cytosol)
   Genes: 864566.3.peg.1706

19. Phospholipase A2 (phosphatidylglycerol, n-C14:0) (PLIPA2G140), EC 3.1.1.4
   Water + Phosphatidylglycerol (ditetradecanoyl, n-C14:0) -> 1-Acyl-sn-glycero-3-phosphoglycerol (n-C14:0) + proton + tetradecanoate (n-C14:0)  (cytosol)
   Genes: 864566.3.peg.1706

20. Phosphatidylserine syntase (n-C14:0) (PSSA140), EC 2.7.8.8
   CDP-1,2-ditetradecanoylglycerol + L-serine -> CMP + proton + phosphatidylserine (ditetradecanoyl, n-C14:0)  (cytosol)
   Genes: 864566.3.peg.220

21. Phosphatidylserine decarboxylase (n-C14:0) (PSD140), EC 4.1.1.65
   proton + phosphatidylserine (ditetradecanoyl, n-C14:0) -> Carbon dioxide + phosphatidylethanolamine (ditetradecanoyl, n-C14:0)  (cytosol)
   Genes: 864566.3.peg.502

22. Phospholipase A1 (phosphatidylethanolamine, n-C14:0) (PLIPA1E140), EC 3.1.1.32
   Water + phosphatidylethanolamine (ditetradecanoyl, n-C14:0) -> 2-Acyl-sn-glycero-3-phosphoethanolamine (n-C14:0) + proton + tetradecanoate (n-C14:0)  (cytosol)
   Genes: 864566.3.peg.1706

23. Phospholipase A2 (phosphatidylethanolamine, n-C14:0) (PLIPA2E140), EC 3.1.1.4
   Water + phosphatidylethanolamine (ditetradecanoyl, n-C14:0) -> 1-Acyl-sn-glycero-3-phosphoethanolamine (n-C14:0) + proton + tetradecanoate (n-C14:0)  (cytosol)
   Genes: 864566.3.peg.1706

24. Phospholipase A1 (phosphatidate, n-C14:0) (PLIPA1A140), EC 3.1.1.32
   Water + 1,2-ditetradecanoyl-sn-glycerol 3-phosphate -> 2-tetradecanoyl-sn-glycerol 3-phosphate + tetradecanoate (n-C14:0)  (cytosol)
   Genes: 864566.3.peg.1706

25. Phospholipase A2 (phosphatidate, n-C14:0) (PLIPA2A140), EC 3.1.1.4
   Water + 1,2-ditetradecanoyl-sn-glycerol 3-phosphate -> 1-tetradecanoyl-sn-glycerol 3-phosphate + proton + tetradecanoate (n-C14:0)  (cytosol)
   Genes: 864566.3.peg.1706

26. 1-tetradecanoyl-sn-glycerol 3-phosphate O-acyltransferase (n-C14:0) (AGPAT140), EC 2.3.1.51
   1-tetradecanoyl-sn-glycerol 3-phosphate + Myristoyl-ACP (n-C14:0ACP) -> acyl carrier protein + 1,2-ditetradecanoyl-sn-glycerol 3-phosphate  (cytosol)
   Genes: 864566.3.peg.1444

27. stearoyl-1-acylglycerol-3-phosphate O-acyltransferase (ACOAAGPAT180), EC 2.3.1.51
   1-octadecanoyl-sn-glycerol 3-phosphate + Stearoyl-CoA (n-C18:0CoA) -> Coenzyme A + 1,2-dioctadecanoyl-sn-glycerol 3-phosphate  (cytosol)
   Genes: 864566.3.peg.1444

28. CDP-diacylglycerol synthetase (n-C18:0) (DASYN180), EC 2.7.7.41
   CTP + proton + 1,2-dioctadecanoyl-sn-glycerol 3-phosphate -> CDP-1,2-dioctadecanoylglycerol + Diphosphate  (cytosol)
   Genes: 864566.3.peg.1710

29. Phosphatidylglycerol synthase (n-C18:0) (PGSA180), EC 2.7.8.5
   CDP-1,2-dioctadecanoylglycerol + Glycerol 3-phosphate -> CMP + proton + Phosphatidylglycerophosphate (dioctadecanoyl, n-C18:0)  (cytosol)
   Genes: 864566.3.peg.272

30. phosphatidylglycerol phosphate phosphatase (n-C18:0) (PGPP180), EC 3.1.3.27
   Water + Phosphatidylglycerophosphate (dioctadecanoyl, n-C18:0) -> Phosphatidylglycerol (dioctadecanoyl, n-C18:0) + hydrogenphosphate  (cytosol)
   Genes: 864566.3.peg.781

31. Phospholipase A1 (phosphatidylglycerol, n-C18:0) (PLIPA1G180), EC 3.1.1.32
   Water + Phosphatidylglycerol (dioctadecanoyl, n-C18:0) -> 2-Acyl-sn-glycero-3-phosphoglycerol (n-C18:0) + proton + octadecanoate (n-C18:0)  (cytosol)
   Genes: 864566.3.peg.1706

32. Phospholipase A1 (phosphatidylethanolamine, n-C18:0), reversed (PLIPA1E180rev), EC 3.1.1.32
   2-Acyl-sn-glycero-3-phosphoethanolamine (n-C18:0) + proton + octadecanoate (n-C18:0) -> Water + phosphatidylethanolamine (dioctadecanoyl, n-C18:0)  (cytosol)
   Genes: 864566.3.peg.1706

33. Phospholipase A2 (phosphatidylethanolamine, n-C18:0) (PLIPA2E180), EC 3.1.1.4
   Water + phosphatidylethanolamine (dioctadecanoyl, n-C18:0) -> 1-Acyl-sn-glycero-3-phosphoethanolamine (n-C18:0) + proton + octadecanoate (n-C18:0)  (cytosol)
   Genes: 864566.3.peg.1706

34. Phospholipase A2 (phosphatidylglycerol, n-C18:0) (PLIPA2G180), EC 3.1.1.4
   Water + Phosphatidylglycerol (dioctadecanoyl, n-C18:0) -> 1-Acyl-sn-glycero-3-phosphoglycerol (n-C18:0) + proton + octadecanoate (n-C18:0)  (cytosol)
   Genes: 864566.3.peg.1706

35. Phosphatidylserine syntase (n-C18:0) (PSSA180), EC 2.7.8.8
   CDP-1,2-dioctadecanoylglycerol + L-serine -> CMP + proton + phosphatidylserine (dioctadecanoyl, n-C18:0)  (cytosol)
   Genes: 864566.3.peg.220

36. Phosphatidylserine decarboxylase (n-C18:0) (PSD180), EC 4.1.1.65
   proton + phosphatidylserine (dioctadecanoyl, n-C18:0) -> Carbon dioxide + phosphatidylethanolamine (dioctadecanoyl, n-C18:0)  (cytosol)
   Genes: 864566.3.peg.502

37. Phospholipase A1 (phosphatidate, n-C18:0) (PLIPA1A180), EC 3.1.1.32
   Water + 1,2-dioctadecanoyl-sn-glycerol 3-phosphate -> 2-octadecanoyl-sn-glycerol 3-phosphate + octadecanoate (n-C18:0)  (cytosol)
   Genes: 864566.3.peg.1706

38. Phospholipase A2 (phosphatidate, n-C18:0) (PLIPA2A180), EC 3.1.1.4
   Water + 1,2-dioctadecanoyl-sn-glycerol 3-phosphate -> 1-octadecanoyl-sn-glycerol 3-phosphate + proton + octadecanoate (n-C18:0)  (cytosol)
   Genes: 864566.3.peg.1706

39. 1-octadecanoyl-sn-glycerol 3-phosphate O-acyltransferase (n-C18:0) (AGPAT180), EC 2.3.1.51
   1-octadecanoyl-sn-glycerol 3-phosphate + Octadecanoyl-ACP (n-C18:0ACP) -> acyl carrier protein + 1,2-dioctadecanoyl-sn-glycerol 3-phosphate  (cytosol)
   Genes: 864566.3.peg.1444

40. palmitoyl-1-acylglycerol-3-phosphate O-acyltransferase (ACOAAGPAT160), EC 2.3.1.51
   1-hexadecanoyl-sn-glycerol 3-phosphate + Palmitoyl-CoA (n-C16:0CoA) -> Coenzyme A + 1,2-dihexadecanoyl-sn-glycerol 3-phosphate  (cytosol)
   Genes: 864566.3.peg.1444

41. CDP-diacylglycerol synthetase (n-C16:0) (DASYN160), EC 2.7.7.41
   CTP + proton + 1,2-dihexadecanoyl-sn-glycerol 3-phosphate -> CDP-1,2-dihexadecanoylglycerol + Diphosphate  (cytosol)
   Genes: 864566.3.peg.1710

42. Phosphatidylglycerol synthase (n-C16:0) (PGSA160), EC 2.7.8.5
   CDP-1,2-dihexadecanoylglycerol + Glycerol 3-phosphate -> CMP + proton + Phosphatidylglycerophosphate (dihexadecanoyl, n-C16:0)  (cytosol)
   Genes: 864566.3.peg.272

43. phosphatidylglycerol phosphate phosphatase (n-C16:0) (PGPP160), EC 3.1.3.27
   Water + Phosphatidylglycerophosphate (dihexadecanoyl, n-C16:0) -> Phosphatidylglycerol (dihexadecanoyl, n-C16:0) + hydrogenphosphate  (cytosol)
   Genes: 864566.3.peg.781

44. Phospholipase A1 (phosphatidylglycerol, n-C16:0) (PLIPA1G160), EC 3.1.1.32
   Water + Phosphatidylglycerol (dihexadecanoyl, n-C16:0) -> 2-Acyl-sn-glycero-3-phosphoglycerol (n-C16:0) + proton + Hexadecanoate (n-C16:0)  (cytosol)
   Genes: 864566.3.peg.1706

45. Phospholipase A2 (phosphatidylglycerol, n-C16:0) (PLIPA2G160), EC 3.1.1.4
   Water + Phosphatidylglycerol (dihexadecanoyl, n-C16:0) -> 1-Acyl-sn-glycero-3-phosphoglycerol (n-C16:0) + proton + Hexadecanoate (n-C16:0)  (cytosol)
   Genes: 864566.3.peg.1706

46. Phosphatidylserine syntase (n-C16:0) (PSSA160), EC 2.7.8.8
   CDP-1,2-dihexadecanoylglycerol + L-serine -> CMP + proton + phosphatidylserine (dihexadecanoyl, n-C16:0)  (cytosol)
   Genes: 864566.3.peg.220

47. Phosphatidylserine decarboxylase (n-C16:0) (PSD160), EC 4.1.1.65
   proton + phosphatidylserine (dihexadecanoyl, n-C16:0) -> Carbon dioxide + phosphatidylethanolamine (dihexadecanoyl, n-C16:0)  (cytosol)
   Genes: 864566.3.peg.502

48. Phospholipase A1 (phosphatidylethanolamine, n-C16:0) (PLIPA1E160), EC 3.1.1.32
   Water + phosphatidylethanolamine (dihexadecanoyl, n-C16:0) -> 2-Acyl-sn-glycero-3-phosphoethanolamine (n-C16:0) + proton + Hexadecanoate (n-C16:0)  (cytosol)
   Genes: 864566.3.peg.1706

49. Phospholipase A2 (phosphatidylethanolamine, n-C16:0) (PLIPA2E160), EC 3.1.1.4
   Water + phosphatidylethanolamine (dihexadecanoyl, n-C16:0) -> 1-Acyl-sn-glycero-3-phosphoethanolamine (n-C16:0) + proton + Hexadecanoate (n-C16:0)  (cytosol)
   Genes: 864566.3.peg.1706

50. Phospholipase A1 (phosphatidate, n-C16:0) (PLIPA1A160), EC 3.1.1.32
   Water + 1,2-dihexadecanoyl-sn-glycerol 3-phosphate -> 2-hexadecanoyl-sn-glycerol 3-phosphate + Hexadecanoate (n-C16:0)  (cytosol)
   Genes: 864566.3.peg.1706

51. Phospholipase A2 (phosphatidate, n-C16:0) (PLIPA2A160), EC 3.1.1.4
   Water + 1,2-dihexadecanoyl-sn-glycerol 3-phosphate -> 1-hexadecanoyl-sn-glycerol 3-phosphate + proton + Hexadecanoate (n-C16:0)  (cytosol)
   Genes: 864566.3.peg.1706

52. 1-hexadecanoyl-sn-glycerol 3-phosphate O-acyltransferase (n-C16:0) (AGPAT160), EC 2.3.1.51
   1-hexadecanoyl-sn-glycerol 3-phosphate + Palmitoyl-ACP (n-C16:0ACP) -> acyl carrier protein + 1,2-dihexadecanoyl-sn-glycerol 3-phosphate  (cytosol)
   Genes: 864566.3.peg.1444

53. isotetradecanoyl-1-acylglycerol-3-phosphate O-acyltransferase (ACOAAGPATI14), EC 2.3.1.51
   1-isotetradecanoyl-sn-glycerol 3-phosphate (12-methyl-tridecanoyl, iso-C14) + fa1coa,Iso-C14:0 CoA Isotetradecanoyl-CoA -> Coenzyme A + proton + 1,2-diisotetradecanoyl-sn-glycerol 3-phosphate (12-methyl-tridecanoyl, iso-C14)  (cytosol)
   Genes: 864566.3.peg.1444

54. isotetradecanoyl-phosphatidate cytidylyltransferase (DASYNI14), EC 2.7.7.41
   CTP + proton + 1,2-diisotetradecanoyl-sn-glycerol 3-phosphate (12-methyl-tridecanoyl, iso-C14) -> CDP-1,2-diisotetradecanoylglycerol (12-methyl-tridecanoyl, iso-C14) + Diphosphate  (cytosol)
   Genes: 864566.3.peg.1710

55. isotetradecanoyl-CDPdiacylglycerolsn-glycerol-3-phosphate 3-phosphatidyltransferase (PGSAI14), EC 2.7.8.5
   CDP-1,2-diisotetradecanoylglycerol (12-methyl-tridecanoyl, iso-C14) + Glycerol 3-phosphate -> CMP + proton + Phosphatidylglycerophosphate (12-methyltridecanoyl, iso-C14)  (cytosol)
   Genes: 864566.3.peg.272

56. isotetradecanoyl-Phosphatidylglycerophosphate phosphohydrolase (PGPPI14), EC 3.1.3.27
   Water + Phosphatidylglycerophosphate (12-methyltridecanoyl, iso-C14) -> Phosphatidylglycerol (12-methyltridecanoyl, iso-C14) + hydrogenphosphate  (cytosol)
   Genes: 864566.3.peg.781

57. isotetradecanoyl-CDPdiacylglycerol-serine O-phosphatidyltransferase (PSSAI14), EC 2.7.8.8
   CDP-1,2-diisotetradecanoylglycerol (12-methyl-tridecanoyl, iso-C14) + L-serine -> CMP + proton + Phosphatidylserine (12-methyl-tridecanoyl, iso-C14)  (cytosol)
   Genes: 864566.3.peg.220

58. isotetradecanoyl-phosphatidylserine decarboxylase (PSDI14), EC 4.1.1.65
   proton + Phosphatidylserine (12-methyl-tridecanoyl, iso-C14) -> Carbon dioxide + Phosphatidylethanolamine (12-methyl-tridecanoyl, iso-C14)  (cytosol)
   Genes: 864566.3.peg.502

59. isotetradecanoyl-glycerol-3-phosphate O-acyltransferase (G3PATI14), EC 2.3.1.15
   Glycerol 3-phosphate + proton + fa1coa,Iso-C14:0 CoA Isotetradecanoyl-CoA -> 1-isotetradecanoyl-sn-glycerol 3-phosphate (12-methyl-tridecanoyl, iso-C14) + Coenzyme A  (cytosol)
   Genes: 864566.3.peg.1259 and 864566.3.peg.1287

60. isopentadecanoyl-1-acylglycerol-3-phosphate O-acyltransferase (ACOAAGPATI15), EC 2.3.1.51
   1-isopentadecanoyl-sn-glycerol 3-phosphate (13-methyl-tetradecanoyl, iso-C15) + fa3coa,Iso-C15:0 CoA Isopentadecanoyl-CoA -> Coenzyme A + proton + 1,2-diisopentadecanoyl-sn-glycerol 3-phosphate (13-methyl-tetradecanoyl, iso-C15)  (cytosol)
   Genes: 864566.3.peg.1444

61. isopentadecanoyl-phosphatidate cytidylyltransferase (DASYNI15), EC 2.7.7.41
   CTP + proton + 1,2-diisopentadecanoyl-sn-glycerol 3-phosphate (13-methyl-tetradecanoyl, iso-C15) -> CDP-1,2-diisopentadecanoylglycerol (13-methyl-tetradecanoyl, iso-C15) + Diphosphate  (cytosol)
   Genes: 864566.3.peg.1710

62. isopentadecanoyl-CDPdiacylglycerolsn-glycerol-3-phosphate 3-phosphatidyltransferase (PGSAI15), EC 2.7.8.5
   CDP-1,2-diisopentadecanoylglycerol (13-methyl-tetradecanoyl, iso-C15) + Glycerol 3-phosphate -> CMP + proton + Phosphatidylglycerophosphate (13-methyltetradecanoyl, iso-C15)  (cytosol)
   Genes: 864566.3.peg.272

63. isopentadecanoyl-Phosphatidylglycerophosphate phosphohydrolase (PGPPI15), EC 3.1.3.27
   Water + Phosphatidylglycerophosphate (13-methyltetradecanoyl, iso-C15) -> Phosphatidylglycerol (13-methyltetradecanoyl, iso-C15) + hydrogenphosphate  (cytosol)
   Genes: 864566.3.peg.781

64. isopentadecanoyl-CDPdiacylglycerol-serine O-phosphatidyltransferase (PSSAI15), EC 2.7.8.8
   CDP-1,2-diisopentadecanoylglycerol (13-methyl-tetradecanoyl, iso-C15) + L-serine -> CMP + proton + Phosphatidylserine (13-methyl-tetradecanoyl, iso-C15)  (cytosol)
   Genes: 864566.3.peg.220

65. isopentadecanoyl-phosphatidylserine decarboxylase (PSDI15), EC 4.1.1.65
   proton + Phosphatidylserine (13-methyl-tetradecanoyl, iso-C15) -> Carbon dioxide + Phosphatidylethanolamine (13-methyl-tetradecanoyl, iso-C15)  (cytosol)
   Genes: 864566.3.peg.502

66. isopentadecanoyl-glycerol-3-phosphate O-acyltransferase (G3PATI15), EC 2.3.1.15
   Glycerol 3-phosphate + proton + fa3coa,Iso-C15:0 CoA Isopentadecanoyl-CoA -> 1-isopentadecanoyl-sn-glycerol 3-phosphate (13-methyl-tetradecanoyl, iso-C15) + Coenzyme A  (cytosol)
   Genes: 864566.3.peg.1259 and 864566.3.peg.1287

67. isoheptadecanoyl-1-acylglycerol-3-phosphate O-acyltransferase (ACOAAGPATI17), EC 2.3.1.51
   1-isoheptadecanoyl-sn-glycerol 3-phosphate (15-methyl-hexadecanoyl, iso-C17) + fa11coa, Iso-C17:0 CoA Isoheptadecanoyl-CoA -> Coenzyme A + 1,2-diisoheptadecanoyl-sn-glycerol 3-phosphate (15-methyl-hexadecanoyl, iso-C17)  (cytosol)
   Genes: 864566.3.peg.1444

68. isoheptadecanoyl-phosphatidate cytidylyltransferase (DASYNI17), EC 2.7.7.41
   CTP + proton + 1,2-diisoheptadecanoyl-sn-glycerol 3-phosphate (15-methyl-hexadecanoyl, iso-C17) -> CDP-1,2-diisoheptadecanoylglycerol (15-methyl-hexadecanoyl, iso-C17) + Diphosphate  (cytosol)
   Genes: 864566.3.peg.1710

69. isoheptadecanoyl-CDPdiacylglycerolsn-glycerol-3-phosphate 3-phosphatidyltransferase (PGSAI17), EC 2.7.8.5
   CDP-1,2-diisoheptadecanoylglycerol (15-methyl-hexadecanoyl, iso-C17) + Glycerol 3-phosphate -> CMP + proton + Phosphatidylglycerophosphate (15-methyl-hexadecanoyl, iso-C17)  (cytosol)
   Genes: 864566.3.peg.272

70. isoheptadecanoyl-Phosphatidylglycerophosphate phosphohydrolase (PGPPI17), EC 3.1.3.27
   Water + Phosphatidylglycerophosphate (15-methyl-hexadecanoyl, iso-C17) -> Phosphatidylglycerol (15-methyl-hexadecanoyl, iso-C17) + hydrogenphosphate  (cytosol)
   Genes: 864566.3.peg.781

71. isoheptadecanoyl-CDPdiacylglycerol-serine O-phosphatidyltransferase (PSSAI17), EC 2.7.8.8
   CDP-1,2-diisoheptadecanoylglycerol (15-methyl-hexadecanoyl, iso-C17) + L-serine -> CMP + proton + Phosphatidylserine (15-methyl-hexadecanoyl, iso-C17)  (cytosol)
   Genes: 864566.3.peg.220

72. isoheptadecanoyl-phosphatidylserine decarboxylase (PSDI17), EC 4.1.1.65
   proton + Phosphatidylserine (15-methyl-hexadecanoyl, iso-C17) -> Carbon dioxide + Phosphatidylethanolamine (15-methyl-hexadecanoyl, iso-C17)  (cytosol)
   Genes: 864566.3.peg.502

73. isoheptadecanoyl-glycerol-3-phosphate O-acyltransferase (G3PATI17), EC 2.3.1.15
   Glycerol 3-phosphate + fa11coa, Iso-C17:0 CoA Isoheptadecanoyl-CoA -> 1-isoheptadecanoyl-sn-glycerol 3-phosphate (15-methyl-hexadecanoyl, iso-C17) + Coenzyme A  (cytosol)
   Genes: 864566.3.peg.1259 and 864566.3.peg.1287

74. isohexadecanoyl-1-acylglycerol-3-phosphate O-acyltransferase (ACOAAGPATI16), EC 2.3.1.51
   1-isohexadecanoyl-sn-glycerol 3-phosphate (14-methyl-pentadecanoyl, iso-C16) + fa6coa,Iso-C16:0 CoA Isohexadecanoyl-CoA -> Coenzyme A + proton + 1,2-diisohexadecanoyl-sn-glycerol 3-phosphate (14-methyl-pentadecanoyl, iso-C16)  (cytosol)
   Genes: 864566.3.peg.1444

75. isohexadecanoyl-phosphatidate cytidylyltransferase (DASYNI16), EC 2.7.7.41
   CTP + proton + 1,2-diisohexadecanoyl-sn-glycerol 3-phosphate (14-methyl-pentadecanoyl, iso-C16) -> CDP-1,2-diisohexadecanoylglycerol (14-methyl-pentadecanoyl, iso-C16) + Diphosphate  (cytosol)
   Genes: 864566.3.peg.1710

76. isohexadecanoyl-CDPdiacylglycerolsn-glycerol-3-phosphate 3-phosphatidyltransferase (PGSAI16), EC 2.7.8.5
   CDP-1,2-diisohexadecanoylglycerol (14-methyl-pentadecanoyl, iso-C16) + Glycerol 3-phosphate -> CMP + proton + Phosphatidylglycerophosphate (14-methylpentadecanoyl, iso-C16)  (cytosol)
   Genes: 864566.3.peg.272

77. isohexadecanoyl-Phosphatidylglycerophosphate phosphohydrolase (PGPPI16), EC 3.1.3.27
   Water + Phosphatidylglycerophosphate (14-methylpentadecanoyl, iso-C16) -> Phosphatidylglycerol (14-methylpentadecanoyl, iso-C16) + hydrogenphosphate  (cytosol)
   Genes: 864566.3.peg.781

78. isohexadecanoyl-CDPdiacylglycerol-serine O-phosphatidyltransferase (PSSAI16), EC 2.7.8.8
   CDP-1,2-diisohexadecanoylglycerol (14-methyl-pentadecanoyl, iso-C16) + L-serine -> CMP + proton + Phosphatidylserine (14-methyl-pentadecanoyl, iso-C16)  (cytosol)
   Genes: 864566.3.peg.220

79. isohexadecanoyl-phosphatidylserine decarboxylase (PSDI16), EC 4.1.1.65
   proton + Phosphatidylserine (14-methyl-pentadecanoyl, iso-C16) -> Carbon dioxide + Phosphatidylethanolamine (14-methyl-pentadecanoyl, iso-C16)  (cytosol)
   Genes: 864566.3.peg.502

80. isohexadecanoyl-glycerol-3-phosphate O-acyltransferase (G3PATI16), EC 2.3.1.15
   Glycerol 3-phosphate + proton + fa6coa,Iso-C16:0 CoA Isohexadecanoyl-CoA -> 1-isohexadecanoyl-sn-glycerol 3-phosphate (14-methyl-pentadecanoyl, iso-C16) + Coenzyme A  (cytosol)
   Genes: 864566.3.peg.1259 and 864566.3.peg.1287

81. anteisopentadecanoyl-1-acylglycerol-3-phosphate O-acyltransferase (ACOAAGPATAI15), EC 2.3.1.51
   1-anteisopentadecanoyl-sn-glycerol 3-phosphate (12-methyl-tetradecanoyl, anteiso-C15) + fa4coa,Anteiso-C15:0 CoA Anteisopentadecanoyl-CoA -> Coenzyme A + proton + 1,2-dianteisopentadecanoyl-sn-glycerol 3-phosphate (12-methyl-tetradecanoyl, anteiso-C15)  (cytosol)
   Genes: 864566.3.peg.1444

82. anteisopentadecanoyl-phosphatidate cytidylyltransferase (DASYNAI15), EC 2.7.7.41
   CTP + proton + 1,2-dianteisopentadecanoyl-sn-glycerol 3-phosphate (12-methyl-tetradecanoyl, anteiso-C15) -> CDP-1,2-dianteisopentadecanoylglycerol (12-methyl-tetradecanoyl, anteiso-C15) + Diphosphate  (cytosol)
   Genes: 864566.3.peg.1710